One subsystem of AGORA2 Campylobacter coli 86119, a genome-scale metabolic model of Campylobacter coli 86119, version 2.01: 9 reactions and 12 genes.

- 2 ATP + L-glutamine + H2O + Bicarbonate => 2 ADP + Carbamoyl phosphate + L-glutamate + 2 H+ + phosphate in the cytosol. Carbamoyl-Phosphate Synthase (Glutamine-Hydrolysing) (EC 6.3.5.5), encoded by 887289.3.251_1.peg or 887289.3.485_4.peg.
- L-aspartate + Carbamoyl phosphate => N-Carbamoyl-L-aspartate + H+ + phosphate in the cytosol. aspartate carbamoyltransferase (EC 2.1.3.2), encoded by 887289.3.1435_5.peg.
- (S)-dihydroorotate + H2O <=> N-Carbamoyl-L-aspartate + H+ in the cytosol. Dihydroorotase (EC 3.5.2.3), encoded by 887289.3.1746_6.peg.
- ATP + L-glutamine + H2O + UTP => ADP + CTP + L-glutamate + 2 H+ + phosphate in the cytosol. CTP Synthase (Glutamine) (EC 6.3.4.2), encoded by 887289.3.3_19.peg.
- (S)-dihydroorotate + Ubiquinone-8 => Orotate + Ubiquinol-8 in the cytosol. dihydoorotic acid dehydrogenase (quinone8) (EC 1.3.5.2), encoded by 887289.3.1556_7.peg.
- Orotate + 5-Phospho-alpha-D-ribose 1-diphosphate => Orotidine 5-phosphate + Diphosphate in the cytosol. Orotidine-5-phosphate pyrophosphate phosphoribosyltransferase (EC 2.4.2.10), encoded by 887289.3.219_13.peg.
- H+ + Orotidine 5-phosphate => CO2 + UMP in the cytosol. Orotidine-5-Phosphate Decarboxylase (EC 4.1.1.23), encoded by 887289.3.363_14.peg.
- (S)-dihydroorotate + Menaquinone 8 => Menaquinol 8 + Orotate in the cytosol. dihydroorotic acid (menaquinone-8) (EC 1.3.5.2), encoded by 887289.3.1556_7.peg.
- alpha-D-Ribose 5-phosphate + uracil <=> H2O + Pseudouridine 5-phosphate in the cytosol. yUMP synthetase (EC 4.2.1.70), encoded by (CCO16_RS02080 and CCO16_RS00510) or unknown genes and CCO16_RS02365 and FOC43_RS07210 [WP_002779986.1]).

Subsystem: Pyrimidine synthesis